A KEGG organism pathway
Organism: Salinisphaera sp. LB1 (Prokaryotes > Bacteria > other Gammaproteobacteria > Salinisphaera)
Derived from the reference map by orthology, which does not show that the pathway is active here.

[Reaction sequence 1]
1. D-Fructose 6-phosphate => D-Glucosamine 6-phosphate. L-Glutamine + D-Fructose 6-phosphate <=> L-Glutamate + D-Glucosamine 6-phosphate (R00768, EC 2.6.1.16). Catalysed by glutamine---fructose-6-phosphate transaminase (isomerizing): SALB1_0828, SALB1_1488.
2. D-Glucosamine 6-phosphate => alpha-D-Glucosamine 1-phosphate. alpha-D-Glucosamine 1-phosphate <=> D-Glucosamine 6-phosphate (R02060, EC 5.4.2.10). Catalysed by phosphoglucosamine mutase: SALB1_3408.
3. alpha-D-Glucosamine 1-phosphate => N-Acetyl-alpha-D-glucosamine 1-phosphate. Acetyl-CoA + alpha-D-Glucosamine 1-phosphate <=> CoA + N-Acetyl-alpha-D-glucosamine 1-phosphate (R05332, EC 2.3.1.157). Catalysed by bifunctional UDP-N-acetylglucosamine pyrophosphorylase / glucosamine-1-phosphate N-acetyltransferase: SALB1_1487.
4. N-Acetyl-alpha-D-glucosamine 1-phosphate => UDP-N-acetyl-alpha-D-glucosamine. UTP + N-Acetyl-alpha-D-glucosamine 1-phosphate <=> Diphosphate + UDP-N-acetyl-alpha-D-glucosamine (R00416, EC 2.7.7.23). Catalysed by bifunctional UDP-N-acetylglucosamine pyrophosphorylase / glucosamine-1-phosphate N-acetyltransferase: SALB1_1487.
5. UDP-N-acetyl-alpha-D-glucosamine => UDP-N-acetyl-3-(1-carboxyvinyl)-D-glucosamine. Phosphoenolpyruvate + UDP-N-acetyl-alpha-D-glucosamine <=> UDP-N-acetyl-3-(1-carboxyvinyl)-D-glucosamine + Orthophosphate (R00660, EC 2.5.1.7). Catalysed by UDP-N-acetylglucosamine 1-carboxyvinyltransferase: SALB1_2308.
6. UDP-N-acetyl-3-(1-carboxyvinyl)-D-glucosamine => UDP-N-acetylmuramate. UDP-N-acetylmuramate + NAD+ <=> UDP-N-acetyl-3-(1-carboxyvinyl)-D-glucosamine + NADH + H+ (R03191, EC 1.3.1.98). Catalysed by UDP-N-acetylmuramate dehydrogenase: SALB1_0673. Alternatively: UDP-N-acetylmuramate + NADP+ <=> UDP-N-acetyl-3-(1-carboxyvinyl)-D-glucosamine + NADPH + H+ (R03192, EC 1.3.1.98). Catalysed by UDP-N-acetylmuramate dehydrogenase: SALB1_0673.

[Reaction sequence 2]
1. Sedoheptulose 7-phosphate <=> D-glycero-beta-D-manno-Heptose 7-phosphate (R05645, EC 5.3.1.28). Catalysed by D-sedoheptulose 7-phosphate isomerase: SALB1_2313.
2. D-glycero-beta-D-manno-Heptose 7-phosphate => D-glycero-beta-D-manno-Heptose 1,7-bisphosphate. ATP + D-glycero-beta-D-manno-Heptose 7-phosphate <=> ADP + D-glycero-beta-D-manno-Heptose 1,7-bisphosphate (R05646, EC 2.7.1.167). Catalysed by D-beta-D-heptose 7-phosphate kinase / D-beta-D-heptose 1-phosphate adenosyltransferase: SALB1_0113.
3. D-glycero-beta-D-manno-Heptose 1,7-bisphosphate => D-glycero-beta-D-manno-Heptose 1-phosphate. D-glycero-beta-D-manno-Heptose 1,7-bisphosphate + H2O <=> D-glycero-beta-D-manno-Heptose 1-phosphate + Orthophosphate (R05647, EC 3.1.3.82). Catalysed by D-glycero-D-manno-heptose 1,7-bisphosphate phosphatase: SALB1_1374.
4. D-glycero-beta-D-manno-Heptose 1-phosphate => ADP-D-glycero-beta-D-manno-heptose. ATP + D-glycero-beta-D-manno-Heptose 1-phosphate <=> Diphosphate + ADP-D-glycero-beta-D-manno-heptose (R05644, EC 2.7.7.70). Catalysed by D-beta-D-heptose 7-phosphate kinase / D-beta-D-heptose 1-phosphate adenosyltransferase: SALB1_0113.
5. ADP-D-glycero-beta-D-manno-heptose <=> ADP-L-glycero-beta-D-manno-heptose (R05176, EC 5.1.3.20). Catalysed by ADP-L-glycero-D-manno-heptose 6-epimerase: SALB1_0116.

[Reaction sequence 3]
1. D-Ribulose 5-phosphate => D-Arabinose 5-phosphate. D-Arabinose 5-phosphate <=> D-Ribulose 5-phosphate (R01530, EC 5.3.1.13). Catalysed by arabinose-5-phosphate isomerase: SALB1_2303.
2. D-Arabinose 5-phosphate => 3-Deoxy-D-manno-octulosonate 8-phosphate. 3-Deoxy-D-manno-octulosonate 8-phosphate + Orthophosphate <=> Phosphoenolpyruvate + D-Arabinose 5-phosphate + H2O (R03254, EC 2.5.1.55). Catalysed by 2-dehydro-3-deoxyphosphooctonate aldolase (KDO 8-P synthase): SALB1_2859.
3. 3-Deoxy-D-manno-octulosonate 8-phosphate => 3-Deoxy-D-manno-octulosonate. 3-Deoxy-D-manno-octulosonate 8-phosphate + H2O <=> 3-Deoxy-D-manno-octulosonate + Orthophosphate (R03350, EC 3.1.3.45). Catalysed by 3-deoxy-D-manno-octulosonate 8-phosphate phosphatase (KDO 8-P phosphatase): SALB1_2302.
4. 3-Deoxy-D-manno-octulosonate => CMP-3-deoxy-D-manno-octulosonate. CTP + 3-Deoxy-D-manno-octulosonate <=> Diphosphate + CMP-3-deoxy-D-manno-octulosonate (R03351, EC 2.7.7.38). Catalysed by 3-deoxy-manno-octulosonate cytidylyltransferase (CMP-KDO synthetase): SALB1_2794.

[Reaction sequence 4]
1. UDP-glucose => UDP-glucuronate. UDP-glucose + H2O + 2 NAD+ <=> UDP-glucuronate + 2 NADH + 2 H+ (R00286, EC 1.1.1.22). Catalysed by UDPglucose 6-dehydrogenase: SALB1_3706.
2. UDP-glucuronate => UDP-L-Ara4O. UDP-glucuronate + NAD+ <=> UDP-L-Ara4O + CO2 + NADH + H+ (R07658, EC 1.1.1.305). Catalysed by UDP-4-amino-4-deoxy-L-arabinose formyltransferase / UDP-glucuronic acid dehydrogenase (UDP-4-keto-hexauronic acid decarboxylating): SALB1_1040.
3. UDP-L-Ara4O => UDP-L-Ara4N. UDP-L-Ara4O + L-Glutamate <=> UDP-L-Ara4N + 2-Oxoglutarate (R07659, EC 2.6.1.87). Catalysed by UDP-4-amino-4-deoxy-L-arabinose-oxoglutarate aminotransferase: SALB1_1038.
4. UDP-L-Ara4N => UDP-L-Ara4FN. 10-Formyltetrahydrofolate + UDP-L-Ara4N <=> Tetrahydrofolate + UDP-L-Ara4FN (R07660, EC 2.1.2.13). Catalysed by UDP-4-amino-4-deoxy-L-arabinose formyltransferase / UDP-glucuronic acid dehydrogenase (UDP-4-keto-hexauronic acid decarboxylating): SALB1_1040.
5. UDP-L-Ara4FN => Undecaprenyl phosphate alpha-L-Ara4FN. UDP-L-Ara4FN + di-trans,poly-cis-Undecaprenyl phosphate <=> Undecaprenyl phosphate alpha-L-Ara4FN + UDP (R07661, EC 2.4.2.53). Catalysed by undecaprenyl-phosphate 4-deoxy-4-formamido-L-arabinose transferase: SALB1_1039.
6. Undecaprenyl phosphate alpha-L-Ara4FN => Undecaprenyl phosphate alpha-L-Ara4N. Undecaprenyl phosphate alpha-L-Ara4FN + H2O <=> Undecaprenyl phosphate alpha-L-Ara4N + Formate (R07662, EC 3.5.1.-). Catalysed by undecaprenyl phosphate-alpha-L-ara4FN deformylase: SALB1_1041.

[Reaction sequence 5]
1. 1,6-Anhydro-N-acetyl-beta-muramate => N-Acetylmuramic acid 6-phosphate. ATP + 1,6-Anhydro-N-acetyl-beta-muramate + H2O <=> ADP + N-Acetylmuramic acid 6-phosphate (R12755, EC 2.7.1.170). Catalysed by anhydro-N-acetylmuramic acid kinase: SALB1_1711.
2. N-Acetylmuramic acid 6-phosphate => N-Acetylmuramate. N-Acetylmuramic acid 6-phosphate + H2O <=> N-Acetylmuramate + Orthophosphate (R11785, EC 3.1.3.105). Catalysed by N-acetyl-D-muramate 6-phosphate phosphatase: SALB1_3374.
3. N-Acetylmuramate => N-Acetylmuramic acid alpha-1-phosphate. N-Acetylmuramate + ATP <=> N-Acetylmuramic acid alpha-1-phosphate + ADP (R11024, EC 2.7.1.221). Catalysed by N-acetylmuramate 1-kinase: SALB1_2104.
4. N-Acetylmuramic acid alpha-1-phosphate => UDP-N-acetylmuramate. N-Acetylmuramic acid alpha-1-phosphate + UTP <=> UDP-N-acetylmuramate + Diphosphate (R11025, EC 2.7.7.99). Catalysed by N-acetyl-alpha-D-muramate 1-phosphate uridylyltransferase: SALB1_2105.

[Reaction sequence 6]
1. alpha-D-Glucose => alpha-D-Glucose 6-phosphate. ATP + alpha-D-Glucose <=> ADP + alpha-D-Glucose 6-phosphate (R01786, EC 2.7.1.2). Catalysed by glucokinase: SALB1_2474.
2. alpha-D-Glucose 6-phosphate => D-Glucose 1-phosphate. D-Glucose 1-phosphate <=> alpha-D-Glucose 6-phosphate (R00959, EC 5.4.2.2). Catalysed by phosphomannomutase / phosphoglucomutase: SALB1_1397.
3. D-Glucose 1-phosphate => UDP-glucose. UTP + D-Glucose 1-phosphate <=> Diphosphate + UDP-glucose (R00289, EC 2.7.7.9). Catalysed by UTP--glucose-1-phosphate uridylyltransferase: SALB1_2923.

[Reaction sequence 7]
1. D-Fructose 6-phosphate <=> D-Mannose 6-phosphate. D-Mannose 6-phosphate <=> D-Fructose 6-phosphate (R00772, EC 5.3.1.8). Catalysed by mannose-1-phosphate guanylyltransferase / mannose-6-phosphate isomerase: SALB1_1396.
2. D-Mannose 6-phosphate <=> D-Mannose 1-phosphate (R01818, EC 5.4.2.8). Catalysed by phosphomannomutase / phosphoglucomutase: SALB1_1397.
3. D-Mannose 1-phosphate => GDP-mannose. GTP + D-Mannose 1-phosphate <=> Diphosphate + GDP-mannose (R00885, EC 2.7.7.13). Catalysed by mannose-1-phosphate guanylyltransferase / mannose-6-phosphate isomerase: SALB1_1396.

[Reaction sequence 8]
1. GDP-mannose => GDP-4-dehydro-6-deoxy-D-mannose. GDP-mannose <=> GDP-4-dehydro-6-deoxy-D-mannose + H2O (R00888, EC 4.2.1.47). Catalysed by GDPmannose 4,6-dehydratase: SALB1_3321.
2. GDP-4-dehydro-6-deoxy-D-mannose => GDP-L-fucose. GDP-L-fucose + NADP+ <=> GDP-4-dehydro-6-deoxy-D-mannose + NADPH + H+ (R05692, EC 1.1.1.271). Catalysed by GDP-L-fucose synthase: SALB1_3320.

[Reaction sequence 9 (genes listed for only part of it)]
1. Sedoheptulose 7-phosphate <=> D-glycero-alpha-D-manno-Heptose 7-phosphate (R09769, EC 5.3.1.28). Catalysed by D-sedoheptulose 7-phosphate isomerase: SALB1_2313.
2. D-glycero-alpha-D-manno-Heptose 7-phosphate => D-glycero-alpha-D-manno-Heptose 1,7-bisphosphate. Reaction R09770. No gene is listed for this step.
3. D-glycero-alpha-D-manno-Heptose 1,7-bisphosphate => D-glycero-alpha-D-manno-Heptose 1-phosphate. D-glycero-alpha-D-manno-Heptose 1,7-bisphosphate + H2O <=> D-glycero-alpha-D-manno-Heptose 1-phosphate + Orthophosphate (R09771, EC 3.1.3.83). Catalysed by D-glycero-D-manno-heptose 1,7-bisphosphate phosphatase: SALB1_1374.
4. D-glycero-alpha-D-manno-Heptose 1-phosphate => GDP-D-glycero-alpha-D-manno-heptose. Reaction R09772. No gene is listed for this step.

[Reaction sequence 10 (genes listed for only part of it)]
1. UDP-N-acetyl-alpha-D-glucosamine => UDP-N-acetyl-2-amino-2-deoxy-D-glucuronate. UDP-N-acetyl-alpha-D-glucosamine + 2 NAD+ + H2O <=> UDP-N-acetyl-2-amino-2-deoxy-D-glucuronate + 2 NADH + 2 H+ (R00421, EC 1.1.1.136). Catalysed by UDP-N-acetyl-D-glucosamine/UDP-N-acetyl-D-galactosamine dehydrogenase: SALB1_3314.
2. UDP-N-acetyl-2-amino-2-deoxy-D-glucuronate <=> UDP-N-acetyl-D-galactosaminuronic acid. Reaction R08706. No gene is listed for this step.
3. From the substrate of step 1: UDP-N-acetyl-alpha-D-glucosamine <=> UDP-N-acetyl-D-galactosamine. Reaction R00418. No gene is listed for this step.
4. UDP-N-acetyl-D-galactosamine => UDP-N-acetyl-D-galactosaminuronic acid. UDP-N-acetyl-D-galactosamine + 2 NAD+ + H2O <=> UDP-N-acetyl-D-galactosaminuronic acid + 2 NADH + 2 H+ (R06894, EC 1.1.1.-). Catalysed by UDP-N-acetyl-D-glucosamine/UDP-N-acetyl-D-galactosamine dehydrogenase: SALB1_3314.

[Further reactions]
  UDP-2-acetamido-2-deoxy-alpha-D-ribo-hex-3-uluronate => UDP-2-acetamido-3-amino-2,3-dideoxy-alpha-D-glucuronate. UDP-2-acetamido-2-deoxy-alpha-D-ribo-hex-3-uluronate + L-Glutamate <=> UDP-2-acetamido-3-amino-2,3-dideoxy-alpha-D-glucuronate + 2-Oxoglutarate (R10141, EC 2.6.1.98). Catalysed by UDP-2-acetamido-2-deoxy-ribo-hexuluronate aminotransferase: SALB1_3707.
  UDP-glucuronate <=> UDP-D-galacturonate (R01385, EC 5.1.3.6). Catalysed by UDP-glucuronate 4-epimerase: SALB1_3315.
  UDP-N-acetyl-alpha-D-glucosamine <=> UDP-N-acetyl-D-mannosamine (R00420, EC 5.1.3.14). Catalysed by UDP-N-acetylglucosamine 2-epimerase (non-hydrolysing): SALB1_0108.
  UDP-glucose <=> UDP-alpha-D-galactose (R00291, EC 5.1.3.2). Catalysed by UDP-glucose 4-epimerase: SALB1_0075, SALB1_0969.
  D-Glucose 1-phosphate => ADP-glucose. ATP + D-Glucose 1-phosphate <=> Diphosphate + ADP-glucose (R00948, EC 2.7.7.27). Catalysed by glucose-1-phosphate adenylyltransferase: SALB1_2962.
  alpha-D-Glucose 6-phosphate <=> D-Fructose 6-phosphate (R13199, EC 5.3.1.9). Catalysed by glucose-6-phosphate isomerase: SALB1_2720.
  UDP-glucose => UDP-6-sulfoquinovose. UDP-glucose + Sulfite <=> UDP-6-sulfoquinovose + H2O (R05775, EC 3.13.1.1). Catalysed by UDP-sulfoquinovose synthase: SALB1_1418, SALB1_3330.
  N-Acetyl-D-glucosamine => N-Acetyl-alpha-D-glucosamine 1-phosphate. N-Acetyl-D-glucosamine + ATP <=> N-Acetyl-alpha-D-glucosamine 1-phosphate + ADP (R08968, EC 2.7.1.162, 2.7.1.-). Catalysed by N-acetylmuramate 1-kinase: SALB1_2104.
  D-Fructose => D-Fructose 6-phosphate. ATP + D-Fructose <=> ADP + D-Fructose 6-phosphate (R00760, EC 2.7.1.4). Catalysed by fructokinase: SALB1_3595.

Name of this pathway: Biosynthesis of nucleotide sugars - Salinisphaera sp. LB1
KEGG pathway saln01250
Class: Pathway map

[Modules complete in this genome]
  CMP-KDO biosynthesis, ribulose-5P => CMP-KDO (M00063)
  ADP-LDmanHep biosynthesis, sedoheptulose-7P => ADP-LDmanHep (M00064)
  UDP-Glc biosynthesis, Glc => UDP-Glc (M00549)
  Und-P-alpha-L-Ara4N biosynthesis, UDP-Glc => UDP-L-Ara4FN => Und-P-alpha-L-Ara4N (M00761)
  UDP-GlcNAc biosynthesis, prokaryotes, Fru-6P => UDP-GlcNAc (M00909)
  UDP-MurNAc biosynthesis, Fru-6P => UDP-MurNAc (M00995)
  GDP-L-Fuc biosynthesis, GDP-Man => GDP-L-Fuc (M01016)
  UDP-GlcA/GalA biosynthesis, UDP-Glc => UDP-GlcA => UDP-GalA (M00999)
  UDP-MurNAc biosynthesis, anhMurNAc => UDP-MurNAc (M00996)
  GDP-Man biosynthesis, Fru-6P => GDP-Man (M01000)
